NT5020 (franciscozorrilla/melanie_screen_GEMs): Purine and Pyrimidine Biosynthesis
Organism: an organism or community that the file does not name
23 reactions and 22 genes.
The model file names no subsystems; reactions are grouped by the subsystem or pathway that their identifiers have in BiGG, VMH, KEGG or MetaCyc, so a group may be only a fragment of its pathway.

- L-Aspartate + GTP + IMP -> N6-(1,2-Dicarboxyethyl)-AMP + GDP + 2 H+ + Phosphate in the cytosol. Adenylosuccinate synthase (EC 6.3.4.4), encoded by NC_014370_1_771.
- N6-(1,2-Dicarboxyethyl)-AMP <-> AMP + Fumarate in the cytosol. Adenylsuccinate lyase (EC 4.3.2.2), encoded by NC_014370_1_1166.
- (S)-2-[5-Amino-1-(5-phospho-D-ribosyl)imidazole-4-carboxamido]succinate <-> 5-Amino-1-(5-Phospho-D-ribosyl)imidazole-4-carboxamide + Fumarate in the cytosol. Adenylosuccinate lyase (EC 4.3.2.2), encoded by NC_014370_1_1166.
- 10-Formyltetrahydrofolate + 5-Amino-1-(5-Phospho-D-ribosyl)imidazole-4-carboxamide <-> 5-Formamido-1-(5-phospho-D-ribosyl)imidazole-4-carboxamide + 5,6,7,8-Tetrahydrofolate in the cytosol. Phosphoribosylaminoimidazolecarboxamide formyltransferase (EC 2.1.2.3), encoded by NC_014370_1_399 or NC_014370_1_424.
- H2O + IMP <-> 5-Formamido-1-(5-phospho-D-ribosyl)imidazole-4-carboxamide in the cytosol. IMP cyclohydrolase (EC 3.5.4.10), encoded by NC_014370_1_399 or NC_014370_1_424.
- 10-Formyltetrahydrofolate + N1-(5-Phospho-D-ribosyl)glycinamide <-> N2-Formyl-N1-(5-phospho-D-ribosyl)glycinamide + H+ + 5,6,7,8-Tetrahydrofolate in the cytosol. Phosphoribosylglycinamide formyltransferase (EC 2.1.2.2), encoded by NC_014371_1_457.
- ATP + N2-Formyl-N1-(5-phospho-D-ribosyl)glycinamide + L-Glutamine + H2O -> ADP + 2-(Formamido)-N1-(5-phospho-D-ribosyl)acetamidine + L-Glutamate + H+ + Phosphate in the cytosol. Phosphoribosylformylglycinamidine synthase (EC 6.3.5.3), encoded by NC_014370_1_267.
- ATP + 2-(Formamido)-N1-(5-phospho-D-ribosyl)acetamidine -> ADP + 5-amino-1-(5-phospho-D-ribosyl)imidazole + 2 H+ + Phosphate in the cytosol. Phosphoribosylaminoimidazole synthase (EC 6.3.3.1), encoded by NC_014371_1_330.
- L-Aspartate + Carbamoyl phosphate -> N-Carbamoyl-L-aspartate + H+ + Phosphate in the cytosol. Aspartate carbamoyltransferase (EC 2.1.3.2), encoded by NC_014370_1_879 or NC_014371_1_449 or (NC_014371_1_449 and NC_014371_1_452).
- (S)-Dihydroorotate + H2O <-> N-Carbamoyl-L-aspartate + H+ in the cytosol. Dihydroorotase (EC 3.5.2.3), encoded by NC_014370_1_1008 or NC_014370_1_879.
- ATP + L-Glutamine + H2O + UTP -> ADP + CTP + L-Glutamate + 2 H+ + Phosphate in the cytosol. CTP synthase (glutamine) (EC 6.3.4.2), encoded by NC_014371_1_599.
- (S)-Dihydroorotate + Menaquinone 8 -> Menaquinol 8 + Orotate in the cytosol. Dihydroorotic acid (menaquinone-8), encoded by NC_014370_1_974 and NC_014370_1_975.
- Orotidine 5'-phosphate + Diphosphate <-> Orotate + 5-Phospho-alpha-D-ribose 1-diphosphate in the cytosol. Orotate phosphoribosyltransferase (EC 2.4.2.10), encoded by NC_014370_1_1294.
- L-Glutamine + H2O + 5-Phospho-alpha-D-ribose 1-diphosphate -> L-Glutamate + Diphosphate + 5-Phospho-beta-D-ribosylamine in the cytosol. Glutamine phosphoribosyldiphosphate amidotransferase (EC 2.4.2.14), encoded by NC_014370_1_881.
- ATP + Glycine + 5-Phospho-beta-D-ribosylamine <-> ADP + N1-(5-Phospho-D-ribosyl)glycinamide + H+ + Phosphate in the cytosol. Phosphoribosylglycinamide synthase (EC 6.3.4.13), encoded by NC_014371_1_352.
- ATP + Formate + N1-(5-Phospho-D-ribosyl)glycinamide -> ADP + N2-Formyl-N1-(5-phospho-D-ribosyl)glycinamide + H+ + Phosphate in the cytosol. GAR transformylase-T (EC 2.1.2.-), encoded by NC_014371_1_457.
- (S)-Dihydroorotate + O2 -> Hydrogen peroxide + Orotate in the cytosol. Dihydoorotic acid dehydrogenase  irreversible (EC 1.3.99.11), encoded by NC_014370_1_975.
- H2O + IMP + NAD+ -> H+ + NADH + Xanthosine 5'-phosphate in the cytosol. IMP dehydrogenase (EC 1.1.1.205), encoded by NC_014370_1_1189.
- ATP + Ammonium + Xanthosine 5'-phosphate -> AMP + GMP + 2 H+ + Diphosphate in the cytosol. GMP synthase (EC 6.3.5.2), encoded by NC_014370_1_939.
- DATP + GMP <-> DADP + GDP in the cytosol. Guanylate kinase  GMPdATP (EC 2.7.4.8), encoded by NC_014370_1_257.
- ATP + L-Glutamine + H2O + Xanthosine 5'-phosphate -> AMP + L-Glutamate + GMP + 2 H+ + Diphosphate in the cytosol. GMP synthase (EC 6.3.5.2), encoded by NC_014370_1_939.
- H+ + Orotidine 5'-phosphate -> CO2 + UMP in the cytosol. Orotidine-5'-phosphate decarboxylase (EC 4.1.1.23), encoded by NC_014371_1_327.
- 5-amino-1-(5-phospho-D-ribosyl)imidazole-4-carboxylate + L-Aspartate + ATP -> (S)-2-[5-Amino-1-(5-phospho-D-ribosyl)imidazole-4-carboxamido]succinate + ADP + H+ + Phosphate in the cytosol. Phosphoribosylaminoimidazolesuccinocarboxamide synthase (EC 6.3.2.6), encoded by NC_014371_1_316.

Genes: NC_014370_1_1166, NC_014370_1_771, NC_014370_1_399, NC_014370_1_424, NC_014370_1_879, NC_014371_1_449, NC_014371_1_452, NC_014371_1_599, NC_014370_1_974, NC_014370_1_975, NC_014370_1_1008, NC_014371_1_457, NC_014370_1_257, NC_014370_1_881, NC_014370_1_939, NC_014370_1_1189, NC_014371_1_327, NC_014370_1_1294, NC_014371_1_352, NC_014371_1_330, NC_014371_1_316, NC_014370_1_267